Cardiolipin Biosynthesis CL(8:0/i-17:0/i-17:0/23:0) (SMP0451212)

Organism: Homo sapiens
Category: Metabolite Pathway / Metabolic

Summary
Cardiolipin (CL) is an important component of the inner mitochondrial membrane where it constitutes about 20% of the total lipid composition. It is essential for the optimal function of numerous enzymes that are involved in mitochondrial energy metabolism (Wikipedia). Cardiolipin biosynthesis occurs mainly in the mitochondria, but there also exists an alternative synthesis route for CDP-diacylglycerol that takes place in the endoplasmic reticulum. This second route may supplement this pathway. All membrane-localized enzymes are coloured dark green in the image. First, dihydroxyacetone phosphate (or glycerone phosphate) from glycolysis is used by the cytosolic enzyme glycerol-3-phosphate dehydrogenase [NAD(+)] to synthesize sn-glycerol 3-phosphate. Second, the mitochondrial outer membrane enzyme glycerol-3-phosphate acyltransferase esterifies an acyl-group to the sn-1 position of sn-glycerol 3-phosphate to form 1-acyl-sn-glycerol 3-phosphate (lysophosphatidic acid or LPA). Third, the enzyme 1-acyl-sn-glycerol-3-phosphate acyltransferase converts LPA into phosphatidic acid (PA or 1,2-diacyl-sn-glycerol 3-phosphate) by esterifying an acyl-group to the sn-2 position of the glycerol backbone. PA is then transferred to the inner mitochondrial membrane to continue cardiolipin synthesis. Fourth, magnesium-dependent phosphatidate cytidylyltransferase catalyzes the conversion of PA into CDP-diacylglycerol. Fifth, CDP-diacylglycerol--glycerol-3-phosphate 3-phosphatidyltransferase synthesizes phosphatidylglycerophosphate (PGP). Sixth, phosphatidylglycerophosphatase and protein-tyrosine phosphatase dephosphorylates PGP to form phosphatidylglycerol (PG). Last, cardiolipin synthase catalyzes the synthesis of cardiolipin by transferring a phosphatidyl group from a second CDP-diacylglycerol to PG. It requires a divalent metal cation cofactor.

Proteins
Glycerol-3-phosphate dehydrogenase [NAD(+)], cytoplasmic (GPD1, P21695); 1-Acyl-sn-glycerol-3-phosphate acyltransferase epsilon (AGPAT5, Q9NUQ2); Phosphatidate cytidylyltransferase 2 (CDS2, O95674); CDP-diacylglycerol--glycerol-3-phosphate 3-phosphatidyltransferase, mitochondrial (PGS1, Q32NB8); Phosphatidylglycerophosphatase and protein-tyrosine phosphatase 1 (PTPMT1, Q8WUK0); Cardiolipin synthase (CRLS1, Q9UJA2); Glycerol-3-phosphate acyltransferase

Genes in the diagram
GPAM

Metabolites
Coenzyme A; Cytidine monophosphate; Cytidine triphosphate; Dihydroxyacetone phosphate; Glycerol 3-phosphate; Hydrogen Ion; Isoheptadecanoyl-CoA; LysoPA(8:0/0:0); NAD; NADH; Octanoyl-CoA; PA(8:0/i-17:0); PG(16:0/16:0); Phosphate; Pyrophosphate; Water

Reactions among these elements
1. Dihydroxyacetone phosphate + NADH => Glycerol 3-phosphate + NAD; enzyme: Glycerol-3-phosphate dehydrogenase [NAD(+)], cytoplasmic (GPD1)
2. Octanoyl-CoA + Glycerol 3-phosphate => Coenzyme A + LysoPA(8:0/0:0); enzyme: Glycerol-3-phosphate acyltransferase (GPAM)
3. LysoPA(8:0/0:0) + Isoheptadecanoyl-CoA => Coenzyme A + PA(8:0/i-17:0); enzyme: 1-Acyl-sn-glycerol-3-phosphate acyltransferase epsilon

References
PMID 16678169, PMID 21173190, PMID 22409430, PMID 16460752, PMID 24549054, PMID 7772607, PMID 14702039, PMID 17974005